Gut microbiome atlas model msp_0128: Methane metabolism
Organism: Butyricimonas virosa (metagenomic species pangenome msp_0128)
5 reactions.
The model file names no subsystems; reactions are grouped by the subsystem or pathway that their identifiers have in BiGG, VMH, KEGG or MetaCyc, so a group may be only a fragment of its pathway.

1. D-Fructose-1,6-bisphosphate 1-phosphohydrolase (rxn00549), EC 3.1.3.11
   H2O + D-fructose-1,6-bisphosphate -> Phosphate + H+ + D-fructose-6-phosphate  (cytosol)

2. D-Fructose-1,6-bisphosphate D-glyceraldehyde-3-phosphate-lyase (rxn00786), EC 4.1.2.13
   D-fructose-1,6-bisphosphate <-> Glycerone-phosphate + Glyceraldehyde3-phosphate  (cytosol)

3. sulfopyruvate carboxy-lyase (rxn04026), EC 4.1.1.79
   H+ + 3-Sulfopyruvate -> CO2 + Sulfoacetaldehyde  (cytosol)

4. Hydrogen:(acceptor) oxidoreductase (rxn06299), EC 1.12.98.1
   Coenzyme F420 + H2 -> Reduced coenzyme F420  (cytosol)

5. rxn07849, EC 1.2.99.5
   H2O + Formylmethanofuran <-> Formate + Methanofuran  (cytosol)